Biotin metabolism in Salmonella enterica subsp enterica serovar Heidelberg str 41579
Subsystem of AGORA2 Salmonella enterica subsp enterica serovar Heidelberg str 41579, a genome-scale metabolic model of Salmonella enterica subsp enterica serovar Heidelberg str 41579, version 2.01. It holds 19 reactions and 13 genes.

- L-alanine + H+ + Pimeloyl-CoA <=> 8-Amino-7-oxononanoate + CO2 + CoA in the cytosol. 8-amino-7-oxononanoate synthase (EC 2.3.1.47), no gene assigned. MetaNetX MNXR733.
- 8-Amino-7-oxononanoate + S-Adenosyl-L-methionine <=> S-Adenosyl-4-methylthio-2-oxobutanoate + 7,8-Diaminononanoate in the cytosol. adenosylmethionine-8-amino-7-oxononanoate transaminase (EC 2.6.1.62), encoded by 1124937.3.601.peg. MetaNetX MNXR700.
- ATP + CO2 + 7,8-Diaminononanoate => ADP + Dethiobiotin + 3 H+ + phosphate in the cytosol. dethiobiotin synthase (EC 6.3.3.3), encoded by 1124937.3.2254.peg or 1124937.3.605.peg. MetaNetX MNXR1455.
- S-Adenosyl-L-methionine + Dethiobiotin + Sulfur => Biotin + 5-Deoxyadenosine + H+ + L-methionine in the cytosol. Biotin synthase (EC 2.8.1.6), encoded by 1124937.3.602.peg. MetaNetX MNXR81823.
- Biotin amide + H2O <=> Biotin + Ammonium in the cytosol. Biotin-amide amidohydrolase, encoded by WP_000800209.1 or SEEH1579_RS31045.
- d-biotin d-sulfoxide + H+ + NADH => Biotin + H2O + NAD+ in the cytosol. Biotin sulfoxide reductase (EC 1.-.-.-), encoded by WP_000148453.1 or SEEH1579_RS42375. MetaNetX MNXR26767.
- d-biotin d-sulfoxide + H+ + NADPH => Biotin + H2O + NADP+ in the cytosol. Biotin sulfoxide reductase (EC 1.-.-.-), encoded by SEEH1579_RS42375 or WP_000148453.1. MetaNetX MNXR26768.
- Holocarboxylase (biotin covalent bound to Lys residue of apoC) + ATP + Bicarbonate => ADP + Carboxybiotin-carboxyl-carrier protein + H+ + phosphate in the cytosol. biotin-carboxyl-carrier-protein:carbon-dioxide ligase (ADP-forming), encoded by (SEEH1579_RS39100 and SEEH1579_RS38570 and unknown gene and SEEH1579_RS38575) or WP_000815601.1.
- Biocytin + H2O => Biotin + L-lysine in the cytosol. Biotinidase (Biotin) (EC 3.5.1.12), encoded by WP_000800209.1 or SEEH1579_RS31045. MetaNetX MNXR96331.
- S-Adenosyl-L-methionine + Malonyl-CoA => S-Adenosyl-L-homocysteine + Malonyl-CoA methyl ester in the cytosol. Malonyl-CoA methyltransferase BioC (EC 2.1.1.197), no gene assigned.
- H+ + Malonyl-[acyl-carrier protein] + Malonyl-CoA methyl ester => 3-ketoglutaryl-ACP methyl ester + CO2 + CoA in the cytosol. Malonyl-CoA condensation catalyzed by FabH, no gene assigned.
- 3-ketoglutaryl-ACP methyl ester + H+ + NADPH => 3-hydroxyglutaryl-ACP methyl ester + NADP+ in the cytosol. 3-ketoacyl-ACP-reductase (FabG), no gene assigned.
- 3-hydroxyglutaryl-ACP methyl ester => Enoylglutaryl-ACP methyl ester + H2O in the cytosol. 3-hydroxyacyl-ACP-dehydratase (FabZ), no gene assigned.
- Enoylglutaryl-ACP methyl ester + H+ + NADPH => Glutaryl-ACP methyl ester + NADP+ in the cytosol. Enoyl-ACP-reductase (FabI), no gene assigned.
- Glutaryl-ACP methyl ester + H+ + Malonyl-[acyl-carrier protein] => 3-ketopimeloyl-ACP methyl ester + acyl carrier protein + CO2 in the cytosol. Glutaryl-ACP condensation catalyzed by FabB or FabF, no gene assigned.
- 3-ketopimeloyl-ACP methyl ester + H+ + NADPH => 3-hydroxypimeloyl-ACP methyl ester + NADP+ in the cytosol. 3-ketoacyl-ACP-reductase (FabG), no gene assigned.
- 3-hydroxypimeloyl-ACP methyl ester => Enoylpimeloyl-ACP methyl ester + H2O in the cytosol. 3-hydroxyacyl-ACP-dehydratase (FabZ), no gene assigned.
- Enoylpimeloyl-ACP methyl ester + H+ + NADPH => NADP+ + Pimeloyl-ACP methyl ester in the cytosol. Enoyl-ACP-reductase (FabI), no gene assigned.
- H2O + Pimeloyl-ACP methyl ester => H+ + methanol + Pimeloyl-ACP in the cytosol. Cleavage of ester from pimeloyl-ACP methyl ester (BioH) (EC 3.1.1.85), encoded by 1124937.3.3508_4.peg.